One subsystem of model_project_jg_please_work (BioSystemsUM/biomeneco), a genome-scale metabolic model of an organism or community that the file does not name: 13 reactions and 13 genes.

reaction | equation | compartment | EC | gene rule | PMID
N-Methylhistamine + H2O + Oxygen => Methylimidazole acetaldehyde + Ammonia + Hydrogen peroxide | Oxygen + N-Methylhistamine + H2O + H+ -> Ammonia + Hydrogen peroxide + Methylimidazole acetaldehyde | inlasmic | 1.4.3.22, 1.4.3.4 | WP_010873371.1 | -
L-Histidinol phosphate + H2O => L-Histidinol + Orthophosphate | L-Histidinol phosphate + H2O -> L-Histidinol + Orthophosphate | inlasmic | 3.1.3.15 | WP_010872489.1 | -
L-Histidinol + NAD+ <=> L-Histidinal + NADH + H+ | L-Histidinol + NAD+ <-> NADH + L-Histidinal + H+ | inlasmic | 1.1.1.23 | WP_010871592.1 | -
H2O + NAD+ + L-Histidinal => NADH + 2 H+ + L-Histidine | NAD+ + H2O + L-Histidinal -> L-Histidine + NADH + 2 H+ | inlasmic | 1.1.1.23 | WP_010871592.1 | -
L-Histidine + 3 S-Adenosyl-L-methionine + H+ <=> Hercynine + 3 S-Adenosyl-L-homocysteine | L-Histidine + 3 S-Adenosyl-L-methionine + H+ <-> Hercynine + 3 S-Adenosyl-L-homocysteine | inlasmic | 2.1.1.44 | WP_010872440.1 | -
Hercynine + gamma-L-Glutamyl-L-cysteine + Oxygen <=> gamma-L-Glutamyl-S-(hercyn-2-yl)-L-cysteine S-oxide + H2O | Oxygen + gamma-L-Glutamyl-L-cysteine + Hercynine + H+ <-> gamma-L-Glutamyl-S-(hercyn-2-yl)-L-cysteine S-oxide + H2O | inlasmic | 1.14.99.50 | WP_010871486.1 | -
Imidazole-4-acetaldehyde + NAD+ + H2O <=> Imidazole-4-acetate + NADH + H+ | Imidazole-4-acetaldehyde + NAD+ + H2O <-> Imidazole-4-acetate + NADH + H+ | inlasmic | 1.2.1.3 | WP_010873792.1 | -
1-(5-Phospho-D-ribosyl)-ATP + Diphosphate => ATP + 5-Phospho-alpha-D-ribose 1-diphosphate | 1-(5-Phospho-D-ribosyl)-ATP + Diphosphate -> ATP + 5-Phospho-alpha-D-ribose 1-diphosphate | inlasmic | 2.4.2.17 | WP_010874078.1 | -
5-(5-Phospho-D-ribosylaminoformimino)-1-(5-phosphoribosyl)-imidazole-4-carboxamide <=> N-(5'-Phospho-D-1'-ribulosylformimino)-5-amino-1-(5''-phospho-D-ribosyl)-4-imidazolecarboxamide | 5-(5-Phospho-D-ribosylaminoformimino)-1-(5-phosphoribosyl)-imidazole-4-carboxamide <-> N-(5'-Phospho-D-1'-ribulosylformimino)-5-amino-1-(5''-phospho-D-ribosyl)-4-imidazolecarboxamide | inlasmic | 5.3.1.16 | WP_010874150.1 | -
L-Histidinol phosphate + 2-Oxoglutarate <=> 3-(Imidazol-4-yl)-2-oxopropyl phosphate + L-Glutamate | L-Histidinol phosphate + 2-Oxoglutarate <-> 3-(Imidazol-4-yl)-2-oxopropyl phosphate + L-Glutamate | inlasmic | 2.6.1.9 | WP_014407103.1 | -
N-(5'-Phospho-D-1'-ribulosylformimino)-5-amino-1-(5''-phospho-D-ribosyl)-4-imidazolecarboxamide + L-Glutamine => D-erythro-1-(Imidazol-4-yl)glycerol 3-phosphate + 1-(5'-Phosphoribosyl)-5-amino-4-imidazolecarboxamide + L-Glutamate | D-erythro-1-(Imidazol-4-yl)glycerol 3-phosphate + 1-(5'-Phosphoribosyl)-5-amino-4-imidazolecarboxamide + L-Glutamate + H+ -> N-(5'-Phospho-D-1'-ribulosylformimino)-5-amino-1-(5''-phospho-D-ribosyl)-4-imidazolecarboxamide + L-Glutamine | inlasmic | 4.3.2.10 | WP_010872815.1 or WP_010873786.1 | -
N-Formyl-L-aspartate + H2O <=> Formate + L-Aspartate | N-Formyl-L-aspartate + H2O <-> L-Aspartate + H+ + Formate | inlasmic | 3.5.1.15, 3.5.1.8 | WP_010871867.1 | -
D-erythro-1-(Imidazol-4-yl)glycerol 3-phosphate => 3-(Imidazol-4-yl)-2-oxopropyl phosphate + H2O | D-erythro-1-(Imidazol-4-yl)glycerol 3-phosphate -> 3-(Imidazol-4-yl)-2-oxopropyl phosphate + H2O | inlasmic | 4.2.1.19 | WP_010873799.1 | -

Genes: WP_010873371.1, WP_010872489.1, WP_010873792.1, WP_010872440.1, WP_010874078.1, WP_010871592.1, WP_010874150.1, WP_014407103.1, WP_010871486.1, WP_010872815.1, WP_010873786.1, WP_010871867.1, WP_010873799.1

Subsystem: Histidine metabolism